Taurine and hypotaurine metabolism in Streptococcus pneumoniae SPN034183
Subsystem of Path2Models BMID000000142343, a genome-scale metabolic model of Streptococcus pneumoniae SPN034183. It holds 4 reactions and 4 genes.
The model assigns no subsystems; reactions are grouped by the KEGG pathway of their KEGG reaction, so a group may be only a fragment of its pathway. Arrows are two-way because the pipeline did not curate directions.

reaction | equation | compartment | EC | gene rule | PMID
acetyl-CoA:phosphate acetyltransferase | CoA + acetyl phosphate(2-) <=> acetyl-CoA(4-) + phosphate | intracellular | 2.3.1.8 | SPN034183_10090 | -
ATP:acetate phosphotransferase | acetyl phosphate(2-) + ADP <=> acetate + ATP | intracellular | 2.7.2.1, 2.7.2.15 | SPN034183_18040 | -
L-glutamate:NAD+ oxidoreductase (deaminating) | H2O + NAD(+) + L-glutamate <=> H(+) + NADH(2-) + NH4(+) + 2-oxoglutarate | intracellular | 1.4.1.2, 1.4.1.3, 1.4.1.4 | SPN034183_11660 | -
L-Alanine:NAD+ oxidoreductase (deaminating) | H2O + L-alanine zwitterion + NAD(+) <=> H(+) + NADH(2-) + NH4(+) + pyruvate | intracellular | 1.4.1.1 | SPN034183_17570 | -

Genes: SPN034183_10090, SPN034183_18040, SPN034183_11660, SPN034183_17570